Cardiolipin Biosynthesis CL(14:0/16:0/18:2(9Z,12Z)/20:5(5Z,8Z,11Z,14Z,17Z)) (PW201505)

Organism: Homo sapiens
Category: Metabolic

Summary:
Cardiolipin (CL) is an important component of the inner mitochondrial membrane where it constitutes about 20% of the total lipid composition. It is essential for the optimal function of numerous enzymes that are involved in mitochondrial energy metabolism (Wikipedia). Cardiolipin biosynthesis occurs mainly in the mitochondria, but there also exists an alternative synthesis route for CDP-diacylglycerol that takes place in the endoplasmic reticulum. This second route may supplement this pathway. All membrane-localized enzymes are coloured dark green in the image. First, dihydroxyacetone phosphate (or glycerone phosphate) from glycolysis is used by the cytosolic enzyme glycerol-3-phosphate dehydrogenase [NAD(+)] to synthesize sn-glycerol 3-phosphate. Second, the mitochondrial outer membrane enzyme glycerol-3-phosphate acyltransferase esterifies an acyl-group to the sn-1 position of sn-glycerol 3-phosphate to form 1-acyl-sn-glycerol 3-phosphate (lysophosphatidic acid or LPA). Third, the enzyme 1-acyl-sn-glycerol-3-phosphate acyltransferase converts LPA into phosphatidic acid (PA or 1,2-diacyl-sn-glycerol 3-phosphate) by esterifying an acyl-group to the sn-2 position of the glycerol backbone. PA is then transferred to the inner mitochondrial membrane to continue cardiolipin synthesis. Fourth, magnesium-dependent phosphatidate cytidylyltransferase catalyzes the conversion of PA into CDP-diacylglycerol. Fifth, CDP-diacylglycerol--glycerol-3-phosphate 3-phosphatidyltransferase synthesizes phosphatidylglycerophosphate (PGP). Sixth, phosphatidylglycerophosphatase and protein-tyrosine phosphatase dephosphorylates PGP to form phosphatidylglycerol (PG). Last, cardiolipin synthase catalyzes the synthesis of cardiolipin by transferring a phosphatidyl group from a second CDP-diacylglycerol to PG. It requires a divalent metal cation cofactor.

Reactions among these elements:
1. Dihydroxyacetone phosphate + NADH => Glycerol 3-phosphate + NAD; catalyst: Glycerol-3-phosphate dehydrogenase [NAD(+)], cytoplasmic (GPD1)
2. CDP-DG(14:0/16:0) + Glycerol 3-phosphate => PGP(14:0/16:0) + Cytidine monophosphate; catalyst: CDP-diacylglycerol--glycerol-3-phosphate 3-phosphatidyltransferase, mitochondrial
3. Tetradecanoyl-CoA  + Glycerol 3-phosphate => Coenzyme A + LysoPA(14:0/0:0); catalyst: Glycerol-3-phosphate acyltransferase (GPAM), glycerol-3-phosphate acyltransferase

Proteins:
Glycerol-3-phosphate dehydrogenase [NAD(+)], cytoplasmic (GPD1, P21695); 1-Acyl-sn-glycerol-3-phosphate acyltransferase epsilon (AGPAT5, Q9NUQ2); Phosphatidate cytidylyltransferase 2 (CDS2, O95674); CDP-diacylglycerol--glycerol-3-phosphate 3-phosphatidyltransferase, mitochondrial (PGS1, Q32NB8); Phosphatidylglycerophosphatase and protein-tyrosine phosphatase 1 (PTPMT1, Q8WUK0); Cardiolipin synthase (CRLS1, Q9UJA2); Glycerol-3-phosphate acyltransferase

Genes in the diagram:
GPAM

Metabolites:
CDP-DG(14:0/16:0); CDP-DG(18:2(9Z,12Z)/20:5(5Z,8Z,11Z,14Z,17Z)); CL(14:0/16:0/18:2(9Z,12Z)/20:5(5Z,8Z,11Z,14Z,17Z)); Coenzyme A; Cytidine monophosphate; Cytidine triphosphate; Dihydroxyacetone phosphate; Glycerol 3-phosphate; Hydrogen Ion; LysoPA(14:0/0:0); NAD; NADH; PA(14:0/16:0); PG(16:0/16:0); PGP(14:0/16:0); Phosphate; Pyrophosphate; Tetradecanoyl-CoA ; Water

References:
PMID 16678169, PMID 21173190, PMID 22409430, PMID 16460752